Membrane Lipid Metabolism in Gottschalkia purinilyticum DSM 1384
Subsystem of EMBL GEMs Gottschalkia purinilyticum DSM 1384, a genome-scale metabolic model of Gottschalkia purinilyticum DSM 1384. It holds 22 reactions and 5 genes.
The model file names no subsystems; reactions are grouped by the subsystem or pathway that their identifiers have in BiGG, VMH, KEGG or MetaCyc, so a group may be only a fragment of its pathway.

reaction | equation | compartment | EC | gene rule | PMID
ACCOAC: Acetyl-CoA carboxylase | Acetyl-CoA + ATP + Bicarbonate → ADP + H+ + Malonyl-CoA + Phosphate | cytosol | 6.4.1.2 | - | -
MCOATA: Malonyl-CoA-ACP transacylase | Acyl carrier protein + Malonyl-CoA ⇌ CoA + Malonyl-[acyl-carrier protein] | cytosol | 2.3.1.86 | WP_050354875.1 and WP_082154111.1 | -
KAS14: Beta-ketoacyl-ACP synthase | Acetyl-ACP + H+ + Malonyl-[acyl-carrier protein] → Acyl carrier protein + Acetoacetyl-ACP + CO2 | cytosol | 2.3.1.86 | WP_050354873.1 or WP_050355146.1 | -
ACOATA: Acetyl-CoA ACP transacylase | Acyl carrier protein + Acetyl-CoA ⇌ Acetyl-ACP + CoA | cytosol | 2.3.1.86 | WP_050354873.1 or WP_050355146.1 | -
KAS15: Beta-ketoacyl-ACP synthase (2) | Acetyl-CoA + H+ + Malonyl-[acyl-carrier protein] → Acetoacetyl-ACP + CO2 + CoA | cytosol | 2.3.1.180 | WP_050354873.1 or WP_050355146.1 | -
MACPD: Malonyl-ACP decarboxylase | H+ + Malonyl-[acyl-carrier protein] → Acetyl-ACP + CO2 | cytosol | 4.1.1.87 | WP_050354873.1 or WP_050355146.1 | -
CTECOAI6: 3-cis-2-trans-enoyl-CoA isomerase | Tetradecenoyl-CoA (n-C14:1CoA) ⇌ Trans-Tetradec-2-enoyl-CoA | cytosol | 5.3.3.8 | WP_050354287.1 | -
CTECOAI8: 3-cis-2-trans-enoyl-CoA isomerase | Octadecenoyl-CoA (n-C18:1CoA) ⇌ Trans-Octadec-2-enoyl-CoA | cytosol | 5.3.3.8 | WP_050354287.1 | -
HACD1: 3-hydroxyacyl-CoA dehydrogenase (acetoacetyl-CoA) | Acetoacetyl-CoA + H+ + NADH ⇌ (S)-3-Hydroxybutanoyl-CoA + NAD+ | cytosol | 1.1.1.35 | - | -
HACD1i: 3-hydroxyacyl-CoA dehydrogenase (acetoacetyl-CoA) | (S)-3-Hydroxybutanoyl-CoA + NAD+ → Acetoacetyl-CoA + H+ + NADH | cytosol | 1.1.1.35 | WP_050354287.1 | -
HACD2: 3-hydroxyacyl-CoA dehydrogenase (3-oxohexanoyl-CoA) | 3-Oxohexanoyl-CoA + H+ + NADH ⇌ (S)-3-Hydroxyhexanoyl-CoA + NAD+ | cytosol | 1.1.1.35 | - | -
HACD2i: 3-hydroxyacyl-CoA dehydrogenase (3-oxohexanoyl-CoA) | (S)-3-Hydroxyhexanoyl-CoA + NAD+ → 3-Oxohexanoyl-CoA + H+ + NADH | cytosol | 1.1.1.35 | WP_050354287.1 | -
HACD4: 3-hydroxyacyl-CoA dehydrogenase (3-oxodecanoyl-CoA) | 3-Oxodecanoyl-CoA + H+ + NADH ⇌ (S)-3-Hydroxydecanoyl-CoA + NAD+ | cytosol | 1.1.1.35 | - | -
HACD4i: 3-hydroxyacyl-CoA dehydrogenase (3-oxodecanoyl-CoA) | (S)-3-Hydroxydecanoyl-CoA + NAD+ → 3-Oxodecanoyl-CoA + H+ + NADH | cytosol | 1.1.1.35 | WP_050354287.1 | -
HACD5: 3-hydroxyacyl-CoA dehydrogenase (3-oxododecanoyl-CoA) | 3-Oxododecanoyl-CoA + H+ + NADH ⇌ (S)-3-Hydroxydodecanoyl-CoA + NAD+ | cytosol | 1.1.1.35 | - | -
HACD5i: 3-hydroxyacyl-CoA dehydrogenase (3-oxododecanoyl-CoA) | (S)-3-Hydroxydodecanoyl-CoA + NAD+ → 3-Oxododecanoyl-CoA + H+ + NADH | cytosol | 1.1.1.35 | WP_050354287.1 | -
HACD6: 3-hydroxyacyl-CoA dehydrogenase (3-oxotetradecanoyl-CoA) | 3-Oxotetradecanoyl-CoA + H+ + NADH ⇌ (S)-3-Hydroxytetradecanoyl-CoA + NAD+ | cytosol | 1.1.1.35 | - | -
HACD6i: 3-hydroxyacyl-CoA dehydrogenase (3-oxotetradecanoyl-CoA) | (S)-3-Hydroxytetradecanoyl-CoA + NAD+ → 3-Oxotetradecanoyl-CoA + H+ + NADH | cytosol | 1.1.1.35 | WP_050354287.1 | -
HACD7: 3-hydroxyacyl-CoA dehydrogenase (3-oxohexadecanoyl-CoA) | 3-Oxohexadecanoyl-CoA + H+ + NADH ⇌ (S)-3-Hydroxyhexadecanoyl-CoA + NAD+ | cytosol | 1.1.1.35 | - | -
HACD7i: 3-hydroxyacyl-CoA dehydrogenase (3-oxohexadecanoyl-CoA) | (S)-3-Hydroxyhexadecanoyl-CoA + NAD+ → 3-Oxohexadecanoyl-CoA + H+ + NADH | cytosol | 1.1.1.35 | WP_050354287.1 | -
HACD8: 3-hydroxyacyl-CoA dehydrogenase (3-oxooctadecanoyl-CoA), peroxisomal | 3-Oxooctadecanoyl-CoA + H+ + NADH ⇌ (S)-3-Hydroxyoctadecanoyl-CoA + NAD+ | cytosol | 1.1.1.35 | - | -
HACD8i: 3-hydroxyacyl-CoA dehydrogenase (3-oxooctadecanoyl-CoA) | (S)-3-Hydroxyoctadecanoyl-CoA + NAD+ → 3-Oxooctadecanoyl-CoA + H+ + NADH | cytosol | 1.1.1.35 | WP_050354287.1 | -

Genes: WP_050354873.1, WP_050355146.1, WP_050354287.1, WP_050354875.1, WP_082154111.1